Lysine biosynthesis in Acidaminococcus intestini RyC MR95
Subsystem of EMBL GEMs Acidaminococcus intestini RyC MR95, a genome-scale metabolic model of Acidaminococcus intestini RyC MR95. It holds 3 reactions and 1 gene.
The model file names no subsystems; reactions are grouped by the subsystem or pathway that their identifiers have in BiGG, VMH, KEGG or MetaCyc, so a group may be only a fragment of its pathway.

1. L-2,3,4,5-tetrahydrodipicolinate N2-acetyltransferase, EC 2.3.1.89
   Acetyl-CoA + H2O + 2,3,4,5-Tetrahydrodipicolinate -> Coenzyme A + N-Acetyl-L-2-amino-6-oxopimelate  (cytosol)

2. E N-acetyl-L,L-diaminopimelate aminotransferase, EC 2.6.1.-
   L-Glutamate + N-Acetyl-L-2-amino-6-oxopimelate <-> 2-Oxoglutarate + N6-Acetyl-LL-2,6-diaminoheptanedioate  (cytosol)
   Genes: NQ562_RS08970 [WP_009016375_1]

3. N-acetyl-L,L-diaminopimelate deacetylase, EC 3.5.1.47
   H2O + N6-Acetyl-LL-2,6-diaminoheptanedioate <-> LL-2,6-Diaminoheptanedioate + Acetate  (cytosol)